A KEGG organism pathway
Organism: Providencia stuartii BE2467 (Prokaryotes > Bacteria > Enterobacteria > Providencia)
Genes are placed on KEGG's reference pathway by orthology. The organism may not use every step.
Only part of this genome's gene assignments is listed here.

Reactions:
  Chorismate <=> Isochorismate (R01717, EC 5.4.4.2). Catalysed by menaquinone-specific isochorismate synthase: BGK56_05655.

Name of this pathway: Biosynthesis of siderophore group nonribosomal peptides - Providencia stuartii BE2467
KEGG pathway psta01053
Class: Metabolism > Metabolism of terpenoids and polyketides
